A KEGG organism pathway
Organism: Novacetimonas hansenii (Prokaryotes > Bacteria > Alphaproteobacteria > Novacetimonas) (part 7 of 7)
Genes are placed on KEGG's reference pathway by orthology. The organism may not use every step.

## Further reactions
D-Gal alpha 1->6D-Gal alpha 1->6D-Glucose <=> D-Galactose. D-Gal alpha 1->6D-Gal alpha 1->6D-Glucose + H2O <=> D-Galactose + Melibiose (R05549, EC 3.2.1.22). Catalysed by alpha-galactosidase: IFJ82_08560.
Raffinose <=> Stachyose. Stachyose + H2O <=> Raffinose + D-Galactose (R03634, EC 3.2.1.22). Catalysed by alpha-galactosidase: IFJ82_08560.
sn-Glycerol 3-phosphate <=> Glycerone phosphate. sn-Glycerol 3-phosphate + NAD+ <=> Glycerone phosphate + NADH + H+ (R00842, EC 1.1.1.94). Catalysed by glycerol-3-phosphate dehydrogenase (NAD(P)+): IFJ82_12275.
sn-Glycerol 3-phosphate <=> Glycerone phosphate. sn-Glycerol 3-phosphate + NADP+ <=> Glycerone phosphate + NADPH + H+ (R00844, EC 1.1.1.94). Catalysed by glycerol-3-phosphate dehydrogenase (NAD(P)+): IFJ82_12275.
sn-Glycerol 3-phosphate <=> Glycerol. ATP + Glycerol <=> ADP + sn-Glycerol 3-phosphate (R00847, EC 2.7.1.30). Catalysed by glycerol kinase: glpK (IFJ82_10155).
sn-Glycerol 3-phosphate <=> Glycerone phosphate. sn-Glycerol 3-phosphate + FAD <=> Glycerone phosphate + FADH2 (R00848, EC 1.1.5.3). Catalysed by glycerol-3-phosphate dehydrogenase: glpD (IFJ82_10160).
sn-Glycerol 3-phosphate <=> 1-Acyl-sn-glycerol 3-phosphate. Acyl phosphate + sn-Glycerol 3-phosphate <=> 1-Acyl-sn-glycerol 3-phosphate + Orthophosphate (R12241, EC 2.3.1.275). Catalysed by acyl phosphate:glycerol-3-phosphate acyltransferase: plsY (IFJ82_04550).
1,2-Diacyl-sn-glycerol <=> Phosphatidate. ATP + 1,2-Diacyl-sn-glycerol <=> ADP + Phosphatidate (R02240, EC 2.7.1.107). Catalysed by diacylglycerol kinase (ATP): IFJ82_01555.
N-Acetyl-D-glucosamine 6-phosphate <=> D-Glucosamine 6-phosphate. N-Acetyl-D-glucosamine 6-phosphate + H2O <=> D-Glucosamine 6-phosphate + Acetate (R02059, EC 3.5.1.25). Catalysed by N-acetylglucosamine-6-phosphate deacetylase: nagA (IFJ82_10290).
N-Acetyl-D-glucosamine 6-phosphate <=> N-Acetylmuramic acid 6-phosphate. (R)-Lactate + N-Acetyl-D-glucosamine 6-phosphate <=> N-Acetylmuramic acid 6-phosphate + H2O (R08555, EC 4.2.1.126). Catalysed by N-acetylmuramic acid 6-phosphate etherase: IFJ82_10275.
cis-4-Hydroxy-D-proline <=> 1-Pyrroline-4-hydroxy-2-carboxylate. cis-4-Hydroxy-D-proline + Oxygen <=> 1-Pyrroline-4-hydroxy-2-carboxylate + Hydrogen peroxide (R04221, EC 1.4.3.3). Catalysed by D-amino-acid oxidase: IFJ82_05010.
3-(Methylthio)propanoate <=> 1,2-Dihydroxy-5-(methylthio)pent-1-en-3-one. 1,2-Dihydroxy-5-(methylthio)pent-1-en-3-one + Oxygen <=> 3-(Methylthio)propanoate + Formate + CO (R07363, EC 1.13.11.53). Catalysed by 1,2-dihydroxy-3-keto-5-methylthiopentene dioxygenase: IFJ82_04455.
Lactosylceramide <=> Globotriaosylceramide. H2O + Globotriaosylceramide <=> D-Galactose + Lactosylceramide (R05961, EC 3.2.1.22). Catalysed by alpha-galactosidase: IFJ82_08560.
Globotriaosylceramide <=> Globoside. H2O + Globoside <=> N-Acetyl-D-galactosamine + Globotriaosylceramide (R05963, EC 3.2.1.52). Catalysed by hexosaminidase: IFJ82_08590, IFJ82_10285, IFJ82_10335.
GM3 <=> GM2. GM2 + H2O <=> GM3 + N-Acetyl-D-galactosamine (R06004, EC 3.2.1.52). Catalysed by hexosaminidase: IFJ82_08590, IFJ82_10285, IFJ82_10335.
Ethanolamine <=> Acetaldehyde. Ethanolamine <=> Acetaldehyde + Ammonia (R00749, EC 4.3.1.7). Catalysed by ethanolamine ammonia-lyase large subunit: IFJ82_10640; ethanolamine ammonia-lyase small subunit: eutC (IFJ82_10635).
CDP-diacylglycerol <=> Phosphatidylglycerophosphate. CDP-diacylglycerol + sn-Glycerol 3-phosphate <=> CMP + Phosphatidylglycerophosphate (R01801, EC 2.7.8.5). Catalysed by CDP-diacylglycerol---glycerol-3-phosphate 3-phosphatidyltransferase: pgsA (IFJ82_07020).
Phosphatidylglycerophosphate <=> Phosphatidylglycerol. Phosphatidylglycerophosphate + H2O <=> Phosphatidylglycerol + Orthophosphate (R02029, EC 3.1.3.27). Catalysed by phosphatidylglycerophosphatase A: IFJ82_07610.
Cardiolipin <=> Phosphatidylglycerol. 2 Phosphatidylglycerol <=> Cardiolipin + Glycerol (R07390, EC 2.7.8.-). Catalysed by cardiolipin synthase A/B: cls (IFJ82_07540), cls (IFJ82_08730).
D-Glucose 6-phosphate <=> D-Glucose. ATP + D-Glucose <=> ADP + D-Glucose 6-phosphate (R00299, EC 2.7.1.2). Catalysed by glucokinase: glk; glucokinase: IFJ82_01895.
D-Glucose 6-phosphate <=> D-Fructose 6-phosphate (R00771, EC 5.3.1.9). Catalysed by transaldolase / glucose-6-phosphate isomerase: IFJ82_15225.
D-Ornithine <=> 5-Amino-2-oxopentanoic acid. D-Ornithine + H2O + Oxygen <=> 5-Amino-2-oxopentanoic acid + Ammonia + Hydrogen peroxide (R02457, EC 1.4.3.3). Catalysed by D-amino-acid oxidase: IFJ82_05010.
D-Ornithine <=> 5-Amino-2-oxopentanoic acid. D-Ornithine + 2-Oxo acid <=> 5-Amino-2-oxopentanoic acid + D-Amino acid (R02459, EC 2.6.1.21). Catalysed by D-alanine transaminase: IFJ82_13760.
Lactosylceramide sulfate <=> Gangliotriaosylceramide-II3 sulfate. Gangliotriaosylceramide-II3 sulfate + H2O <=> Lactosylceramide sulfate + N-Acetyl-D-galactosamine (R12963, EC 3.2.1.52). Catalysed by hexosaminidase: IFJ82_08590, IFJ82_10285, IFJ82_10335.
Glutathione <=> Cys-Gly. Glutathione + H2O <=> Cys-Gly + L-Glutamate (R00494, EC 3.4.19.13). Catalysed by gamma-glutamyltranspeptidase / glutathione hydrolase: ggt (IFJ82_04840), IFJ82_13155.
Cys-Gly <=> Glycine + L-Cysteine. Cys-Gly + H2O <=> L-Cysteine + Glycine (R00899, EC 3.4.11.1). Catalysed by leucyl aminopeptidase: IFJ82_05500, IFJ82_12100.
Glutathione <=> (5-L-Glutamyl)-L-amino acid. Glutathione + L-Amino acid <=> Cys-Gly + (5-L-Glutamyl)-L-amino acid (R01262, EC 2.3.2.2). Catalysed by gamma-glutamyltranspeptidase / glutathione hydrolase: ggt, IFJ82_13155.
Glutathione <=> R-S-Glutathione. RX + Glutathione <=> Halide + R-S-Glutathione (R03522, EC 2.5.1.18). Catalysed by glutathione S-transferase: IFJ82_02755, IFJ82_13075, IFJ82_13510.
R-S-Glutathione <=> R-S-Cysteinylglycine. R-S-Glutathione + H2O <=> R-S-Cysteinylglycine + L-Glutamate (R03916, EC 2.3.2.2). Catalysed by gamma-glutamyltranspeptidase / glutathione hydrolase: ggt, IFJ82_13155.
R-S-Cysteinylglycine <=> S-Substituted L-cysteine. R-S-Cysteinylglycine + H2O <=> S-Substituted L-cysteine + Glycine (R04951, EC 3.4.11.1). Catalysed by leucyl aminopeptidase: IFJ82_05500, IFJ82_12100.
Glutathione disulfide <=> Glutathione. 2 Glutathione + NADP+ <=> Glutathione disulfide + NADPH + H+ (R00115, EC 1.8.1.7). Catalysed by glutathione reductase (NADPH): gorA (IFJ82_12805).
Glutathione disulfide <=> Glutathione. Hydrogen peroxide + 2 Glutathione <=> Glutathione disulfide + 2 H2O (R00274, EC 1.11.1.9). Catalysed by glutathione peroxidase: IFJ82_12280.
Nitroalkane <=> Nitrite. Ethylnitronate + Oxygen + Reduced FMN <=> Acetaldehyde + Nitrite + FMN + H2O (R00025, EC 1.13.12.16). Catalysed by nitronate monooxygenase: IFJ82_01780.
Peptide <=> L-Proline. Peptide + H2O <=> L-Proline + Peptide (R00135, EC 3.4.11.5). Catalysed by proline iminopeptidase: pip (IFJ82_13455).
4-Hydroxy-2-oxoglutarate <=> Glyoxylate. 4-Hydroxy-2-oxoglutarate <=> Pyruvate + Glyoxylate (R00470, EC 4.1.3.42). Catalysed by 2-dehydro-3-deoxyphosphogluconate aldolase / (4S)-4-hydroxy-2-oxoglutarate aldolase: eda.
L-Asparagine <=> L-Aspartate. L-Asparagine + H2O <=> L-Aspartate + Ammonia (R00485, EC 3.5.1.1). Catalysed by L-asparaginase: IFJ82_04695.
Nitrile <=> Ammonia. Nitrile + 2 H2O <=> Carboxylate + Ammonia (R00540, EC 3.5.5.1). Catalysed by nitrilase: IFJ82_01830.
ITP <=> IMP. ITP + H2O <=> IMP + Diphosphate (R00720, EC 3.6.1.66). Catalysed by XTP/dITP diphosphohydrolase: rdgB; nucleoside triphosphate diphosphatase: mazG.
ITP <=> IDP. ATP + IDP <=> ADP + ITP (R00722, EC 2.7.4.6). Catalysed by nucleoside-diphosphate kinase: ndk.
Ethanol <=> Acetaldehyde. Ethanol + NADP+ <=> Acetaldehyde + NADPH + H+ (R00746, EC 1.1.1.2). Catalysed by alcohol dehydrogenase (NADP+): IFJ82_14535; alcohol dehydrogenase (NADP+): IFJ82_11200.
Ethanol <=> Acetaldehyde. Ethanol + NAD+ <=> Acetaldehyde + NADH + H+ (R00754, EC 1.1.1.1). Catalysed by S-(hydroxymethyl)glutathione dehydrogenase / alcohol dehydrogenase: IFJ82_07150; alcohol dehydrogenase, propanol-preferring: adhP, IFJ82_14910.
2-(alpha-Hydroxyethyl)thiamine diphosphate <=> Acetaldehyde. Acetaldehyde + Thiamin diphosphate <=> 2-(alpha-Hydroxyethyl)thiamine diphosphate (R00755, EC 4.1.1.1). Catalysed by pyruvate decarboxylase: IFJ82_03810.
Mannitol <=> D-Fructose. Mannitol + NAD+ <=> D-Fructose + NADH + H+ (R00868, EC 1.1.1.67). Catalysed by mannitol 2-dehydrogenase: IFJ82_06705.
D-Sorbitol <=> D-Fructose. D-Sorbitol + NAD+ <=> D-Fructose + NADH + H+ (R00875, EC 1.1.1.-). Catalysed by galactitol 2-dehydrogenase / sorbitol dehydrogenase: IFJ82_09215.
Dolichyl phosphate D-mannose <=> GDP-mannose + Dolichyl phosphate. GDP-mannose + Dolichyl phosphate <=> GDP + Dolichyl phosphate D-mannose (R01009, EC 2.4.1.83). Catalysed by dolichol-phosphate mannosyltransferase: IFJ82_06615.
D-Ribose <=> D-Ribose 5-phosphate. ATP + D-Ribose <=> ADP + D-Ribose 5-phosphate (R01051, EC 2.7.1.15). Catalysed by ribokinase: IFJ82_02465.
Acyl-[acyl-carrier protein] <=> trans-2,3-Dehydroacyl-[acyl-carrier protein]. Acyl-[acyl-carrier protein] + NADP+ <=> trans-2,3-Dehydroacyl-[acyl-carrier protein] + NADPH + H+ (R01404, EC 1.3.1.10). Catalysed by enoyl-[acyl-carrier protein] reductase I: fabI.
D-Xylonolactone <=> D-Xylonate. D-Xylonolactone + H2O <=> D-Xylonate (R02427, EC 3.1.1.110). Catalysed by xylono-1,5-lactonase: IFJ82_12705.
Cob(I)alamin <=> Cobamide coenzyme. ATP + Cob(I)alamin <=> Triphosphate + Cobamide coenzyme (R01492, EC 2.5.1.17). Catalysed by cob(I)alamin adenosyltransferase: IFJ82_05715; cob(I)alamin adenosyltransferase: cobO.
Pyridoxal <=> Pyridoxine. Pyridoxine + NADP+ <=> Pyridoxal + NADPH + H+ (R01708, EC 1.1.1.65). Catalysed by pyridoxine 4-dehydrogenase: IFJ82_00315, IFJ82_14030.
Pyridoxal <=> Pyridoxamine. Pyridoxamine + H2O + Oxygen <=> Pyridoxal + Ammonia + Hydrogen peroxide (R01710, EC 1.4.3.5). Catalysed by pyridoxamine 5'-phosphate oxidase: pdxH.
Pyridoxal <=> Pyridoxine. Pyridoxine + Oxygen <=> Pyridoxal + Hydrogen peroxide (R01711, EC 1.4.3.5). Catalysed by pyridoxamine 5'-phosphate oxidase: pdxH.
(R)-S-Lactoylglutathione <=> (R)-Lactate. (R)-S-Lactoylglutathione + H2O <=> Glutathione + (R)-Lactate (R01736, EC 3.1.2.6). Catalysed by hydroxyacylglutathione hydrolase: gloB (IFJ82_05560), IFJ82_14660.
2-Keto-D-gluconic acid <=> D-Gluconic acid. D-Gluconic acid + NADP+ <=> 2-Keto-D-gluconic acid + NADPH + H+ (R01739, EC 1.1.1.215). Catalysed by 2-ketogluconate reductase: IFJ82_08790.
2-Keto-D-gluconic acid <=> D-Gluconic acid. D-Gluconic acid + FAD <=> 2-Keto-D-gluconic acid + FADH2 (R01741, EC 1.1.99.3). Catalysed by gluconate 2-dehydrogenase alpha chain: IFJ82_04775; gluconate 2-dehydrogenase gamma chain: IFJ82_04770; gluconate 2-dehydrogenase (acceptor) , cytochrome c subunit: IFJ82_04780, IFJ82_09150.
O-Acetyl-L-homoserine <=> L-Homoserine. Acetyl-CoA + L-Homoserine <=> CoA + O-Acetyl-L-homoserine (R01776, EC 2.3.1.31). Catalysed by homoserine O-acetyltransferase/O-succinyltransferase: IFJ82_07295; homoserine O-succinyltransferase/O-acetyltransferase: IFJ82_03130.
ADP-ribose <=> alpha-D-Ribose 1-phosphate. ADP-ribose + H2O <=> alpha-D-Ribose 1-phosphate + AMP (R01885, EC 3.6.1.21). Catalysed by ADP-sugar diphosphatase: IFJ82_10030.
(S)-Lactaldehyde <=> (S)-Lactate. (S)-Lactaldehyde + NAD+ + H2O <=> (S)-Lactate + NADH + H+ (R01446, EC 1.2.1.22). Catalysed by lactaldehyde dehydrogenase / glycolaldehyde dehydrogenase: aldA.
Nicotinamide D-ribonucleotide <=> NAD+. NAD+ + H2O <=> AMP + Nicotinamide D-ribonucleotide (R00103, EC 3.6.1.9). Catalysed by nucleoside triphosphate diphosphatase: mazG.
Nicotinamide D-ribonucleotide <=> NAD+. ATP + Nicotinamide D-ribonucleotide <=> Diphosphate + NAD+ (R00137, EC 2.7.7.18). Catalysed by nicotinate-nucleotide adenylyltransferase: IFJ82_14700.
Nicotinamide D-ribonucleotide <=> Nicotinate D-ribonucleotide. Nicotinamide D-ribonucleotide + H2O <=> Nicotinate D-ribonucleotide + Ammonia (R02322, EC 3.5.1.42). Catalysed by nicotinamide-nucleotide amidase: IFJ82_07615.
Deoxycytidine <=> Deoxyuridine. Deoxycytidine + H2O <=> Deoxyuridine + Ammonia (R02485, EC 3.5.4.5). Catalysed by cytidine deaminase: IFJ82_11625.
(R)-Lactaldehyde <=> Methylglyoxal. (R)-Lactaldehyde + NAD+ <=> Methylglyoxal + NADH + H+ (R02527, EC 1.1.1.79). Catalysed by glyoxylate/hydroxypyruvate reductase: IFJ82_08695, IFJ82_11145.
(R)-S-Lactoylglutathione <=> Methylglyoxal. (R)-S-Lactoylglutathione <=> Glutathione + Methylglyoxal (R02530, EC 4.4.1.5). Catalysed by lactoylglutathione lyase: gloA (IFJ82_12505), IFJ82_13215.
beta-D-Fructose 6-phosphate <=> alpha-D-Glucose 6-phosphate. alpha-D-Glucose 6-phosphate <=> beta-D-Fructose 6-phosphate (R02740, EC 5.3.1.9). Catalysed by transaldolase / glucose-6-phosphate isomerase: IFJ82_15225.
2-Deoxy-D-ribose 5-phosphate <=> Deoxyribose. 2-Deoxy-D-ribose 5-phosphate + ADP <=> Deoxyribose + ATP (R02750, EC 2.7.1.15). Catalysed by ribokinase: IFJ82_02465.
3-Oxoacyl-[acyl-carrier protein] <=> (3R)-3-Hydroxyacyl-[acyl-carrier protein]. (3R)-3-Hydroxyacyl-[acyl-carrier protein] + NADP+ <=> 3-Oxoacyl-[acyl-carrier protein] + NADPH + H+ (R02767, EC 1.1.1.100). Catalysed by 3-oxoacyl-[acyl-carrier protein] reductase: IFJ82_06710, IFJ82_08915, IFJ82_10750, fabG.
(3R)-3-Hydroxyacyl-[acyl-carrier protein] <=> trans-2,3-Dehydroacyl-[acyl-carrier protein]. (3R)-3-Hydroxyacyl-[acyl-carrier protein] <=> trans-2,3-Dehydroacyl-[acyl-carrier protein] + H2O (R10208, EC 4.2.1.59). Catalysed by 3-hydroxyacyl-[acyl-carrier-protein] dehydratase: fabZ.
UDP-N-acetylmuramoyl-L-alanine <=> UDP-N-acetylmuramoyl-L-alanyl-D-glutamate. ATP + UDP-N-acetylmuramoyl-L-alanine + D-Glutamate <=> ADP + Orthophosphate + UDP-N-acetylmuramoyl-L-alanyl-D-glutamate (R02783, EC 6.3.2.9). Catalysed by UDP-N-acetylmuramoylalanine--D-glutamate ligase: IFJ82_06465.
UDP-N-acetylmuramoyl-L-alanyl-gamma-D-glutamyl-L-lysine <=> UDPMurNAc(oyl-L-Ala-D-gamma-Glu-L-Lys-D-Ala-D-Ala). ATP + UDP-N-acetylmuramoyl-L-alanyl-gamma-D-glutamyl-L-lysine + D-Alanyl-D-alanine <=> ADP + Orthophosphate + UDPMurNAc(oyl-L-Ala-D-gamma-Glu-L-Lys-D-Ala-D-Ala) (R04573, EC 6.3.2.10). Catalysed by UDP-N-acetylmuramoyl-tripeptide--D-alanyl-D-alanine ligase: murF.
UDPMurNAc(oyl-L-Ala-D-gamma-Glu-L-Lys-D-Ala-D-Ala) <=> MurAc(oyl-L-Ala-D-gamma-Glu-L-Lys-D-Ala-D-Ala)-diphospho-undecaprenol. UDPMurNAc(oyl-L-Ala-D-gamma-Glu-L-Lys-D-Ala-D-Ala) + di-trans,poly-cis-Undecaprenyl phosphate <=> UMP + MurAc(oyl-L-Ala-D-gamma-Glu-L-Lys-D-Ala-D-Ala)-diphospho-undecaprenol (R05629, EC 2.7.8.13). Catalysed by phospho-N-acetylmuramoyl-pentapeptide-transferase: IFJ82_06470.
MurAc(oyl-L-Ala-D-gamma-Glu-L-Lys-D-Ala-D-Ala)-diphospho-undecaprenol <=> Undecaprenyl-diphospho-N-acetylmuramoyl-(N-acetylglucosamine)-L-alanyl-gamma-D-glutamyl-L-lysyl-D-alanyl-D-alanine. MurAc(oyl-L-Ala-D-gamma-Glu-L-Lys-D-Ala-D-Ala)-diphospho-undecaprenol + UDP-N-acetyl-alpha-D-glucosamine <=> Undecaprenyl-diphospho-N-acetylmuramoyl-(N-acetylglucosamine)-L-alanyl-gamma-D-glutamyl-L-lysyl-D-alanyl-D-alanine + UDP (R05662, EC 2.4.1.227). Catalysed by UDP-N-acetylglucosamine--N-acetylmuramyl-(pentapeptide) pyrophosphoryl-undecaprenol N-acetylglucosamine transferase: murG.
XTP <=> Xanthosine 5'-phosphate. XTP + H2O <=> Xanthosine 5'-phosphate + Diphosphate (R02720, EC 3.6.1.66). Catalysed by XTP/dITP diphosphohydrolase: rdgB.
D-Sorbitol <=> L-Sorbose. D-Sorbitol + FAD <=> FADH2 + L-Sorbose (R02925, EC 1.1.99.21). Catalysed by D-sorbitol/glycerol dehydrogenase (acceptor) large subunit: IFJ82_08850.
Pantetheine <=> Pantetheine 4'-phosphate. ATP + Pantetheine <=> ADP + Pantetheine 4'-phosphate (R02971, EC 2.7.1.33). Catalysed by type I pantothenate kinase: IFJ82_13130.
UDP-N-acetylmuramoyl-L-alanine <=> UDP-N-acetylmuramate. ATP + UDP-N-acetylmuramate + L-Alanine <=> ADP + Orthophosphate + UDP-N-acetylmuramoyl-L-alanine (R03193, EC 6.3.2.8). Catalysed by UDP-N-acetylmuramate--alanine ligase: IFJ82_06450.
L-Hydroxylysine <=> 5-Phosphooxy-L-lysine. GTP + L-Hydroxylysine <=> GDP + 5-Phosphooxy-L-lysine (R03378, EC 2.7.1.81). Catalysed by hydroxylysine kinase: IFJ82_11115.
2',3'-Cyclic AMP <=> 3'-AMP. 2',3'-Cyclic AMP + H2O <=> 3'-AMP (R03537, EC 3.1.4.16). Catalysed by 2',3'-cyclic-nucleotide 2'-phosphodiesterase: IFJ82_15075.
2',3'-Cyclic UMP <=> 3'-UMP. 2',3'-Cyclic UMP + H2O <=> 3'-UMP (R03538, EC 3.1.4.16). Catalysed by 2',3'-cyclic-nucleotide 2'-phosphodiesterase: IFJ82_15075.
Carbamate <=> Carbamoyl phosphate. ATP + Carbamate <=> ADP + Carbamoyl phosphate (R01395, EC 6.3.5.5). Catalysed by carbamoyl-phosphate synthase large subunit: carB; carbamoyl-phosphate synthase small subunit: carA.
L-Selenocysteine <=> L-Alanine + Hydrogen selenide. L-Selenocysteine + Reduced acceptor <=> Hydrogen selenide + L-Alanine + Acceptor (R03599, EC 4.4.1.16). Catalysed by cysteine desulfurase / selenocysteine lyase: IFJ82_05995.
Phylloquinone <=> Phylloquinol. Phylloquinone + NADH + H+ <=> Phylloquinol + NAD+ (R03816, EC 1.6.5.2). Catalysed by NAD(P)H dehydrogenase (quinone): wrbA; NAD(P)H dehydrogenase (quinone): IFJ82_06305.
Glutaminyl-tRNA <=> L-Glutamyl-tRNA(Gln). Glutaminyl-tRNA + L-Glutamate + Orthophosphate + ADP <=> L-Glutamyl-tRNA(Gln) + L-Glutamine + ATP + H2O (R03905, EC 6.3.5.7). Catalysed by aspartyl-tRNA(Asn)/glutamyl-tRNA(Gln) amidotransferase subunit A: gatA (IFJ82_09405), IFJ82_11125, IFJ82_11130, IFJ82_11995; aspartyl-tRNA(Asn)/glutamyl-tRNA(Gln) amidotransferase subunit B: gatB (IFJ82_09410); aspartyl-tRNA(Asn)/glutamyl-tRNA(Gln) amidotransferase subunit C: gatC (IFJ82_09400).
2',3'-Cyclic CMP <=> 3'-CMP. 2',3'-Cyclic CMP + H2O <=> 3'-CMP (R03929, EC 3.1.4.16). Catalysed by 2',3'-cyclic-nucleotide 2'-phosphodiesterase: IFJ82_15075.
Globoside <=> alpha-D-Galactosyl-(1->4)-beta-D-galactosyl-(1->4)-beta-D-glucosyl-(1<->1)-ceramide. alpha-D-Galactosyl-(1->4)-beta-D-galactosyl-(1->4)-beta-D-glucosyl-(1<->1)-ceramide + N-Acetyl-D-galactosamine <=> Globoside + H2O (R04184, EC 3.2.1.52). Catalysed by hexosaminidase: IFJ82_08590, IFJ82_10285, IFJ82_10335.
alpha-D-Galactosyl-(1->4)-beta-D-galactosyl-(1->4)-beta-D-glucosyl-(1<->1)-ceramide <=> Lactosylceramide. alpha-D-Galactosyl-(1->4)-beta-D-galactosyl-(1->4)-beta-D-glucosyl-(1<->1)-ceramide + H2O <=> D-Galactose + Lactosylceramide (R03618, EC 3.2.1.22). Catalysed by alpha-galactosidase: IFJ82_08560.
O-1-Alk-1-enyl-2-acyl-sn-glycero-3-phosphoethanolamine <=> 1-Alkenyl-2-acylglycerol. O-1-Alk-1-enyl-2-acyl-sn-glycero-3-phosphoethanolamine + H2O <=> 1-Alkenyl-2-acylglycerol + Ethanolamine phosphate (R07381, EC 3.1.4.3). Catalysed by phospholipase C: IFJ82_02325, IFJ82_10695.
N-Acetyl-D-galactosaminyl-(N-acetylneuraminyl)-D-galactosyl-D-glucosylceramide <=> GM3. N-Acetyl-D-galactosaminyl-(N-acetylneuraminyl)-D-galactosyl-D-glucosylceramide + H2O <=> GM3 + N-Acetyl-D-galactosamine (R04586, EC 3.2.1.52). Catalysed by hexosaminidase: IFJ82_08590, IFJ82_10285, IFJ82_10335.
5-Hydroxykynurenamine <=> 5-Hydroxykynurenine. 5-Hydroxykynurenamine + CO2 <=> 5-Hydroxykynurenine (R04909, EC 4.1.1.28). Catalysed by aromatic-L-amino-acid/L-tryptophan decarboxylase: IFJ82_07895.
L-Selenocystathionine <=> Selenohomocysteine. L-Selenocystathionine + H2O <=> Selenohomocysteine + Ammonia + Pyruvate (R04941, EC 4.4.1.13). Catalysed by cysteine-S-conjugate beta-lyase: metC.
Selenohomocysteine <=> L-Selenomethionine. Selenohomocysteine + 5-Methyltetrahydropteroyltri-L-glutamate <=> L-Selenomethionine + Tetrahydropteroyltri-L-glutamate (R09365, EC 2.1.1.13, 2.1.1.14). Catalysed by 5-methyltetrahydrofolate--homocysteine methyltransferase: metH; 5-methyltetrahydropteroyltriglutamate--homocysteine methyltransferase: IFJ82_09060, IFJ82_14135.
L-Selenomethionine <=> Selenomethionyl-tRNA(Met). ATP + L-Selenomethionine + tRNA(Met) <=> AMP + Diphosphate + Selenomethionyl-tRNA(Met) (R04773, EC 6.1.1.10). Catalysed by methionyl-tRNA synthetase: IFJ82_06955.
GA2 <=> Lactosylceramide. GA2 + H2O <=> Lactosylceramide + N-Acetyl-D-galactosamine (R03492, EC 3.2.1.52). Catalysed by hexosaminidase: IFJ82_08590, IFJ82_10285, IFJ82_10335.
2',3'-Cyclic GMP <=> Guanosine 3'-phosphate. 2',3'-Cyclic GMP + H2O <=> Guanosine 3'-phosphate (R05135, EC 3.1.4.16). Catalysed by 2',3'-cyclic-nucleotide 2'-phosphodiesterase: IFJ82_15075.
trans-3-Chloroallyl aldehyde <=> trans-3-Chloro-2-propene-1-ol. trans-3-Chloro-2-propene-1-ol + NAD+ <=> trans-3-Chloroallyl aldehyde + NADH + H+ (R05233, EC 1.1.1.1). Catalysed by S-(hydroxymethyl)glutathione dehydrogenase / alcohol dehydrogenase: IFJ82_07150; alcohol dehydrogenase, propanol-preferring: adhP, IFJ82_14910.
cis-3-Chloroallyl aldehyde <=> cis-3-Chloro-2-propene-1-ol. cis-3-Chloro-2-propene-1-ol + NAD+ <=> cis-3-Chloroallyl aldehyde + NADH + H+ (R05234, EC 1.1.1.1). Catalysed by S-(hydroxymethyl)glutathione dehydrogenase / alcohol dehydrogenase: IFJ82_07150; alcohol dehydrogenase, propanol-preferring: adhP, IFJ82_14910.
Chloroacetic acid <=> Glycolate. Chloroacetic acid + H2O <=> Glycolate + Hydrochloric acid (R05287, EC 3.8.1.3). Catalysed by haloacetate dehalogenase: IFJ82_14070.
cis-2-Chloro-4-carboxymethylenebut-2-en-1,4-olide <=> 2-Chloromaleylacetate. cis-2-Chloro-4-carboxymethylenebut-2-en-1,4-olide + H2O <=> 2-Chloromaleylacetate (R05511, EC 3.1.1.45). Catalysed by carboxymethylenebutenolidase: IFJ82_07175.
Cobalt-precorrin 3 <=> Cobalt-precorrin 4. Cobalt-precorrin 3 + S-Adenosyl-L-methionine <=> Cobalt-precorrin 4 + S-Adenosyl-L-homocysteine (R05809, EC 2.1.1.131). Catalysed by precorrin-3B C17-methyltransferase / cobalt-factor III methyltransferase: cobJ.
D-Sorbitol <=> L-Sorbose. D-Sorbitol + NADP+ <=> L-Sorbose + NADPH + H+ (R07346, EC 1.1.1.289). Catalysed by sorbose reductase: IFJ82_15285.
4-Fluoromuconolactone <=> 2-Maleylacetate. 4-Fluoromuconolactone + H2O <=> 2-Maleylacetate + Hydrofluoric acid (R08121, EC 3.1.1.45). Catalysed by carboxymethylenebutenolidase: IFJ82_07175.
Ethanol <=> Acetaldehyde. Ethanol + Ubiquinone <=> Acetaldehyde + Ubiquinol (R09479, EC 1.1.5.5). Catalysed by alcohol dehydrogenase (quinone), dehydrogenase subunit: IFJ82_12150; alcohol dehydrogenase (quinone), cytochrome c subunit: IFJ82_12155.
Linamarin <=> Acetone cyanohydrin. Linamarin + H2O <=> Acetone cyanohydrin + beta-D-Glucose (R10040, EC 3.2.1.21). Catalysed by beta-glucosidase: IFJ82_12905, IFJ82_13620.
L-Allothreonine <=> L-2-Amino-3-oxobutanoic acid. L-Allothreonine + NADP+ <=> L-2-Amino-3-oxobutanoic acid + NADPH + H+ (R10851, EC 1.1.1.381). Catalysed by 3-hydroxy acid dehydrogenase / malonic semialdehyde reductase: IFJ82_04810.
(S)-2-Aminobutanoate <=> 2-Oxobutanoate. (S)-2-Aminobutanoate + 2-Oxoglutarate <=> 2-Oxobutanoate + L-Glutamate (R10991, EC 2.6.1.42). Catalysed by branched-chain amino acid aminotransferase: IFJ82_00040, IFJ82_01090.
(S)-2-Aminobutanoate <=> gamma-L-Glutamyl-L-2-aminobutyrate. ATP + L-Glutamate + (S)-2-Aminobutanoate <=> ADP + Orthophosphate + gamma-L-Glutamyl-L-2-aminobutyrate (R10993, EC 6.3.2.2). Catalysed by glutamate---cysteine ligase: IFJ82_07190.
gamma-L-Glutamyl-L-2-aminobutyrate <=> Ophthalmate. ATP + gamma-L-Glutamyl-L-2-aminobutyrate + Glycine <=> ADP + Orthophosphate + Ophthalmate (R10994, EC 6.3.2.3). Catalysed by glutathione synthase: gshB.
Oxamate <=> Oxalate. Oxamate + H2O <=> Oxalate + Ammonia (R11617, EC 3.5.1.126). Catalysed by oxamate amidohydrolase: IFJ82_11990.
H. pylori KDO2-lipid IVA <=> Stearoyl-KDO2-lipid IVA. Octadecanoyl-[acyl-carrier protein] + H. pylori KDO2-lipid IVA <=> Stearoyl-KDO2-lipid IVA + Acyl-carrier protein (R12193, EC 2.3.1.-). Catalysed by Kdo2-lipid IVA lauroyltransferase/acyltransferase: IFJ82_07225.
Acyl-[acyl-carrier protein] <=> Acyl phosphate. Acyl-[acyl-carrier protein] + Orthophosphate <=> Acyl phosphate + Acyl-carrier protein (R12240, EC 2.3.1.274). Catalysed by phosphate acyltransferase: plsX (IFJ82_05900).
Daidzin <=> Daidzein. Daidzin + H2O <=> Daidzein + beta-D-Glucose (R13051, EC 3.2.1.21). Catalysed by beta-glucosidase: IFJ82_12905, IFJ82_13620.
Acyl-[acyl-carrier protein] + Malonyl-[acyl-carrier protein] <=> 3-Oxoacyl-[acyl-carrier protein] + CO2 + Acyl-carrier protein (R02768, EC 2.3.1.179). Catalysed by 3-oxoacyl-[acyl-carrier-protein] synthase II: fabF.

## Other genes on the map
petA (IFJ82_01175): ubiquinol-cytochrome c reductase iron-sulfur subunit [K00411; EC 7.1.1.8]
IFJ82_01170: cytochrome b N-terminal domain-containing protein [K00412]
IFJ82_12215: cytochrome c1 [K00413]
IFJ82_01110: F0F1 ATP synthase subunit A [K02108]
IFJ82_01120: hypothetical protein [K02109]
IFJ82_01125: F0F1 ATP synthase subunit B [K02109]
IFJ82_03565: F0F1 ATP synthase subunit alpha [K02111; EC 7.1.2.2, 7.2.2.1]
atpD (IFJ82_03575): F0F1 ATP synthase subunit beta [K02112; EC 7.1.2.2, 7.2.2.1]
IFJ82_03560: F0F1 ATP synthase subunit delta [K02113]
atpC (IFJ82_03580): ATP synthase F1 subunit epsilon [K02114]
IFJ82_03570: F0F1 ATP synthase subunit gamma [K02115]
IFJ82_01115: ATP synthase subunit C [K02128]
IFJ82_12340: cbb3-type cytochrome c oxidase subunit I [K02274; EC 7.1.1.9]
cyoC (IFJ82_12125): cytochrome o ubiquinol oxidase subunit III [K02299]
cyoD (IFJ82_12120): cytochrome o ubiquinol oxidase subunit IV [K02300]
nagB (IFJ82_10300): glucosamine-6-phosphate deaminase [K02564; EC 3.5.99.6]
IFJ82_06485: penicillin-binding protein 2 [K03587; EC 3.4.16.4]
IFJ82_03490: NAD(P)/FAD-dependent oxidoreductase [K03885; EC 1.6.5.9]
IFJ82_10125: NAD(P)/FAD-dependent oxidoreductase [K03885; EC 1.6.5.9]
IFJ82_00310: PBP1A family penicillin-binding protein [K05366; EC 2.4.99.28, 3.4.16.4]
mrdA (IFJ82_13365): penicillin-binding protein 2 [K05515; EC 3.4.16.4]
IFJ82_04830: D-alanyl-D-alanine carboxypeptidase [K07258; EC 3.4.16.4]
IFJ82_06940: D-alanyl-D-alanine carboxypeptidase [K07258; EC 3.4.16.4]
IFJ82_07955: c-type cytochrome [K08738]

Name of this pathway: Metabolic pathways - Novacetimonas hansenii
KEGG pathway kha01100

## Modules complete in this genome
Valine/isoleucine biosynthesis, pyruvate => valine / 2-oxobutanoate => isoleucine (M00019)
Serine biosynthesis, glycerate-3P => serine (M00020)
Cysteine biosynthesis, serine => cysteine (M00021)
Shikimate pathway, phosphoenolpyruvate + erythrose-4P => chorismate (M00022)
Tryptophan biosynthesis, chorismate => tryptophan (M00023)
Histidine biosynthesis, PRPP => histidine (M00026)
Ornithine biosynthesis, glutamate => ornithine (M00028)
De novo purine biosynthesis, PRPP + glutamine => IMP (M00048)
Adenine ribonucleotide biosynthesis, IMP => ADP,ATP (M00049)
Guanine ribonucleotide biosynthesis, IMP => GDP,GTP (M00050)
Pyrimidine ribonucleotide biosynthesis, UMP => UDP/UTP,CDP/CTP (M00052)
Polyamine biosynthesis, arginine => ornithine => putrescine (M00134)
Deoxyribonucleotide biosynthesis, ADP/GDP/CDP/UDP => dATP/dGTP/dCTP/dUTP (M00053)
Succinate dehydrogenase, prokaryotes (M00149)
Citrate cycle, first carbon oxidation, oxaloacetate => 2-oxoglutarate (M00010)
Citrate cycle, second carbon oxidation, 2-oxoglutarate => oxaloacetate (M00011)
Glycolysis, core module involving three-carbon compounds (M00002)
Pentose phosphate pathway (Pentose phosphate cycle) (M00004)
PRPP biosynthesis, ribose-5P => PRPP (M00005)
Pentose phosphate pathway, oxidative phase, glucose-6P => ribulose-5P (M00006)
NAD biosynthesis, aspartate => quinolinate => NAD (M00115)
Glutathione biosynthesis, glutamate => glutathione (M00118)
Pentose phosphate pathway, non-oxidative phase, fructose-6P => ribose-5P (M00007)
Entner-Doudoroff pathway, glucose-6P => glyceraldehyde-3P + pyruvate (M00008)
Citrate cycle (TCA cycle, Krebs cycle) (M00009)
Proline biosynthesis, glutamate => proline (M00015)
Lysine biosynthesis, succinyl-DAP pathway, aspartate => lysine (M00016)
Threonine biosynthesis, aspartate => homoserine => threonine (M00018)
Coenzyme A biosynthesis, pantothenate => CoA (M00120)
Cobalamin biosynthesis, cobyrinate a,c-diamide => cobalamin (M00122)
Biotin biosynthesis, pimeloyl-ACP/CoA => biotin (M00123)
Cytochrome bc1 complex respiratory unit (M00151)
UDP-Glc biosynthesis, Glc => UDP-Glc (M00549)
Glycine cleavage system (M00621)
Cytochrome o ubiquinol oxidase (M00417)
Isoleucine biosynthesis, threonine => 2-oxobutanoate => isoleucine (M00570)
Pimeloyl-ACP biosynthesis, BioC-BioH pathway, malonyl-ACP => pimeloyl-ACP (M00572)
Leucine biosynthesis, 2-oxoisovalerate => 2-oxoisocaproate (M00432)
Fatty acid biosynthesis, initiation (M00082)
Fatty acid biosynthesis, elongation (M00083)
Pyruvate oxidation, pyruvate => acetyl-CoA (M00307)
Phosphatidylcholine (PC) biosynthesis, PE => PC (M00091)
Phosphatidylethanolamine (PE) biosynthesis, PA => PS => PE (M00093)
CAM (Crassulacean acid metabolism), light (M00169)
Arginine biosynthesis, ornithine => arginine (M00844)
dTDP-L-Rha biosynthesis, Glc-1P => dTDP-L-Rha (M00793)
Lipoic acid biosynthesis, plants and bacteria, octanoyl-ACP => dihydrolipoyl-E2/H (M00881)
Molybdenum cofactor biosynthesis, GTP => molybdenum cofactor (M00880)
Pyrimidine deoxyribonucleotide biosynthesis, UDP => dTTP (M00938)
Proline degradation, proline => glutamate (M00970)
UDP-GlcNAc biosynthesis, prokaryotes, Fru-6P => UDP-GlcNAc (M00909)
Thiamine salvage pathway, HMP/HET => TMP (M00899)
UDP-MurNAc biosynthesis, Fru-6P => UDP-MurNAc (M00995)
PreQ1 biosynthesis, GTP => 7-Aminomethyl-7-deazaguanine (M00988)
UDP-GlcA/GalA biosynthesis, UDP-Glc => UDP-GlcA => UDP-GalA (M00999)
GDP-Man biosynthesis, Fru-6P => GDP-Man (M01000)

## Related pathways
Glycolysis / Gluconeogenesis; Citrate cycle (TCA cycle); Pentose phosphate pathway; Pentose and glucuronate interconversions; Fructose and mannose metabolism; Galactose metabolism; Ascorbate and aldarate metabolism; Fatty acid biosynthesis; Mycolic acid biosynthesis; Ubiquinone and other terpenoid-quinone biosynthesis; Oxidative phosphorylation; Arginine biosynthesis; Purine metabolism; Pyrimidine metabolism; Alanine, aspartate and glutamate metabolism; Glycine, serine and threonine metabolism; Monobactam biosynthesis; Cysteine and methionine metabolism; Valine, leucine and isoleucine degradation; Valine, leucine and isoleucine biosynthesis; Lysine biosynthesis; Lysine degradation; Penicillin and cephalosporin biosynthesis; Arginine and proline metabolism; Carbapenem biosynthesis; Histidine metabolism; Tyrosine metabolism; Phenylalanine metabolism; Chlorocyclohexane and chlorobenzene degradation; Benzoate degradation; Fluorobenzoate degradation; Tryptophan metabolism; Phenylalanine, tyrosine and tryptophan biosynthesis; Novobiocin biosynthesis; beta-Alanine metabolism; Taurine and hypotaurine metabolism; Selenocompound metabolism; Cyanoamino acid metabolism; D-Amino acid metabolism; Glutathione metabolism; Starch and sucrose metabolism; Other glycan degradation; Amino sugar and nucleotide sugar metabolism; Streptomycin biosynthesis; Polyketide sugar unit biosynthesis; Acarbose and validamycin biosynthesis; Lipopolysaccharide biosynthesis; O-Antigen nucleotide sugar biosynthesis; Exopolysaccharide biosynthesis; Peptidoglycan biosynthesis; Teichoic acid biosynthesis; Glycerolipid metabolism; Inositol phosphate metabolism; Glycerophospholipid metabolism; Sphingolipid metabolism; Pyruvate metabolism; Toluene degradation; Chloroalkane and chloroalkene degradation; Naphthalene degradation; Aminobenzoate degradation; Glyoxylate and dicarboxylate metabolism; Nitrotoluene degradation; Propanoate metabolism; Butanoate metabolism; C5-Branched dibasic acid metabolism; One carbon pool by folate; Methane metabolism; Carbon fixation by Calvin cycle; Other carbon fixation pathways; Thiamine metabolism; Riboflavin metabolism; Vitamin B6 metabolism; Nicotinate and nicotinamide metabolism; Pantothenate and CoA biosynthesis; Biotin metabolism; Lipoic acid metabolism; Folate biosynthesis; Porphyrin metabolism; Terpenoid backbone biosynthesis; Carotenoid biosynthesis; Sesquiterpenoid and triterpenoid biosynthesis; Nitrogen metabolism; Sulfur metabolism; Caprolactam degradation; Degradation of flavonoids; Biosynthesis of various plant secondary metabolites; Biosynthesis of unsaturated fatty acids
